Glyoxylate cycle in Thalassiosira pseudonana
Subsystem of Thalassiosira pseudonana CCMP 1335, acclimated to 200 umol photons m-2 s-1 (jzavorskas/GCB_Diatom), a genome-scale metabolic model of Thalassiosira pseudonana. It holds 13 reactions and 19 genes.

1. citrate synthase, EC 2.3.3.1
   H2O + Oxaloacetate + Acetyl-CoA → H+ + CoA + Citrate  (mitochondria)
   Genes: G_Thaps3a_11411 [Thaps3a_11411]
   Note: NOTES: Citrate synthase are glycolate oxidase are co-localized in the mitochondria;Schober, et al. (2019) verified Thaps3a_11411 localization to mitochondria.
KEGG: R00351
BIOCYC: CITSYN-RXN
REFERENCES: 10.1016/j.protis.2016.10.005;10.1093/pcp/pcz097
MNXR: MNXR1298

2. Fumarase, EC 4.2.1.2
   H2O + Fumarate ⇌ L-Malate  (cytosol)
   Genes: G_Thaps3a_24123 [Thaps3a_24123] or G_Thaps3a_22464 [Thaps3a_22464]
   Note: KEGG: R01082
BIOCYC: FUMHYDR-RXN
MNXR: MNXR2338

3. Isocitrate dehydrogenase, EC 1.1.1.41
   NAD+ + Isocitrate → NADH + 2-Oxoglutarate + CO2  (mitochondria)
   Genes: G_Thaps3a_21640 [Thaps3a_21640]
   Note: KEGG: R00709
MNXR: MNXR31728

4. 2-oxoglutarate dehydrogenase E1 component, EC 1.2.4.2
   H+ + 2-Oxoglutarate + Lipoamide → CO2 + S-Succinyldihydrolipoamide  (mitochondria)
   Genes: G_Thaps3a_269718 [Thaps3a_269718]
   Note: KEGG: R01700
MNXR: MNXR84873

5. 2-oxoglutarate dehydrogenase E2 component, EC 2.3.1.61
   CoA + S-Succinyldihydrolipoamide ⇌ Dihydrolipoamide + Succinyl-CoA  (mitochondria)
   Genes: G_Thaps3a_714 [Thaps3a_714] or Thaps3a_269632_42131_29749_24531_263919_42132_259230_267200_42130_26397 or G_Thaps3a_29747_29748 [Thaps3a_29747_29748] or G_Thaps3a_24532 [Thaps3a_24532]
   Note: NOTES: Localization predicted to be cytoplasmic but moved to mitochondria because OGDH complex is mitochondrial;Schober, et al. (2019) verified Thaps3a_714 localization to mitochondria.
KEGG: R02570
REFERENCES: 10.1093/pcp/pcz097
MNXR: MNXR73920

6. Isocitrate dehydrogenase, EC 1.1.1.41
   NAD+ + Isocitrate → NADH + 2-Oxoglutarate + CO2  (cytosol)
   Genes: G_Thaps3a_1456 [Thaps3a_1456]
   Note: KEGG: R00709
MNXR: MNXR31728

7. Ribulose-1,5-bisphosphate oxygenase, EC 4.1.1.39
   D-Ribulose 1,5-bisphosphate + Oxygen → 2 H+ + 3-Phospho-D-glycerate + 2-Phosphoglycolate  (plastid)
   Genes: rbcS and rbcL
   Note: KEGG: R03140
BIOCYC: RXN-961
MNXR: MNXR13127

8. Phosphoglycolate phosphatase, EC 3.1.3.18
   H2O + 2-Phosphoglycolate → Phosphate + Glycolate  (plastid)
   Genes: G_Thaps3a_30489 [Thaps3a_30489] or G_Thaps3a_5623 [Thaps3a_5623]
   Note: NOTES: Thaps3a_5623 predicted to be cytoplasmic but moved to chloroplast because of signal peptide
KEGG: R01334
BIOCYC: GPH-RXN
MNXR: MNXR4193

9. Glycolate oxidase, EC 1.1.3.15
   Oxygen + Glycolate → Glyoxylate + Hydrogen peroxide  (peroxisome)
   Genes: G_Thaps3a_406 [Thaps3a_406]
   Note: KEGG: R00475
BIOCYC: RXN-969
REFERENCES: 10.1016/j.protis.2016.10.005
MNXR: MNXR2764

10. malate synthase, glyoxysomal, EC 2.3.3.9
   H2O + Acetyl-CoA + Glyoxylate → CoA + L-Malate + H+  (peroxisome)
   Genes: G_Thaps3a_26293 [Thaps3a_26293]
   Note: NOTES: Malate synthase and isocitrate lyase are co-localized in the peroxisome.
KEGG: R00472
BIOCYC: MALSYN-RXN
REFERENCES: 10.1016/j.protis.2016.10.005
MNXR: MNXR3388

11. Isocitrate lyase, EC 4.1.3.1
   Isocitrate → Glyoxylate + Succinate  (peroxisome)
   Genes: G_Thaps3a_41286 [Thaps3a_41286]
   Note: NOTES: Malate synthase and isocitrate lyase are co-localized in the peroxisome.
KEGG: R00479
REFERENCES: 10.1016/j.protis.2016.10.005
MNXR: MNXR31733

12. Glycolate oxidase, EC 1.1.3.15
   Oxygen + Glycolate → Glyoxylate + Hydrogen peroxide  (mitochondria)
   Genes: G_Thaps3a_3353 [Thaps3a_3353]
   Note: NOTES: Citrate synthase and malic enzyme and glycolate oxidase are co-localized in the mitochondria;Schober, et al. (2019) verified Thaps3a_3353 localization to mitochondria.
KEGG: R00475
BIOCYC: RXN-969
REFERENCES: 10.1016/j.protis.2016.10.005;10.1093/pcp/pcz097
MNXR: MNXR2764

13. Glycerate dehydrogenase, EC 1.1.1.29
   H+ + NADH + Glyoxylate → NAD+ + Glycolate  (mitochondria)
   Genes: G_Thaps3a_2846 [Thaps3a_2846]
   Note: KEGG: R00717
BIOCYC: GLYCOLATE-REDUCTASE-RXN
MNXR: MNXR2759

Genes: G_Thaps3a_11411, G_Thaps3a_26293, G_Thaps3a_30489, G_Thaps3a_5623, G_Thaps3a_269718, G_Thaps3a_24123, G_Thaps3a_22464, G_Thaps3a_21640, G_Thaps3a_1456, rbcS, rbcL, G_Thaps3a_406, G_Thaps3a_3353, G_Thaps3a_2846, G_Thaps3a_714, Thaps3a_269632_42131_29749_24531_263919_42132_259230_267200_42130_26397, G_Thaps3a_29747_29748, G_Thaps3a_24532, G_Thaps3a_41286